AGORA2 Enterococcus faecalis RM3817: genome-scale metabolic model of Enterococcus faecalis RM3817 (version 2.01)
AGORA2 reconstructs the metabolism of human-associated microbes: drafts from KBase/ModelSEED refined with the DEMETER pipeline (Heinken et al. 2023, PMID 36658342).

The model has 1259 reactions, 1075 metabolites and 805 genes. Metabolites by compartment: cytosol 903, extracellular space 172.

Subsystems (reactions, genes):
- Exchange/demand reaction: 187, 121
- Transport, extracellular: 177, 195
- Glycerophospholipid metabolism: 155, 20
- Fatty acid synthesis: 109, 6
- Nucleotide interconversion: 70, 35
- Cell wall biosynthesis: 64, 27
- Glycolysis/gluconeogenesis: 30, 39
- Ubiquinone and other terpenoid-quinone biosynthesis: 24, 11
- Folate metabolism: 22, 15
- Pyrimidine synthesis: 22, 16
- Pentose phosphate pathway: 22, 19
- Peptide metabolism: 18, 2
- Pyruvate metabolism: 17, 22
- Valine, leucine, and isoleucine metabolism: 16, 8
- Pyrimidine catabolism: 16, 12
- Arginine and proline metabolism: 15, 21
- Purine catabolism: 12, 12
- Methionine and cysteine metabolism: 12, 18
- Glycine, serine, alanine, and threonine metabolism: 12, 11
- Terpenoid backbone biosynthesis: 12, 5
- Vitamin B12 metabolism: 11, 1
- Aminosugar metabolism: 11, 14
- Purine synthesis: 11, 13
- Reactions with no subsystem: 11, 10
- Phenylalanine metabolism: 11, 13
- NAD metabolism: 11, 9
- Galactose metabolism: 10, 17
- Starch and sucrose metabolism: 10, 10
- Fructose and mannose metabolism: 10, 8
- Inositol phosphate metabolism: 9, 6
- CoA synthesis: 9, 9
- Thiamine metabolism: 9, 10
- Lysine metabolism: 7, 6
- Citric acid cycle: 7, 6
- Glutamate metabolism: 7, 8
- Heme synthesis: 7, 2
- Pentose and glucuronate interconversions: 6, 7
- Alanine and aspartate metabolism: 6, 7
- Drug metabolism: 6, 7
- Tyrosine metabolism: 5, 6
- Squalene and cholesterol synthesis: 5, 5
- Vitamin B2 metabolism: 5, 5
- Vitamin B6 metabolism: 4, 6
- Propanoate metabolism: 4, 4
- Nucleotide salvage pathway: 4, 4
- Glutathione metabolism: 4, 4
- Cholesterol metabolism: 4, 5
- Urea cycle: 4, 2
- Bile acid metabolism: 4, 1
- Fatty acid oxidation: 3, 5
- Butanoate metabolism: 3, 2
- Plant polysaccharide degradation: 3, 0
- Glyoxylate and dicarboxylate metabolism: 3, 2
- ROS detoxification: 3, 3
- Nucleotide sugar metabolism: 2, 2
- tRNA Charging: 2, 1
- Unassigned: 2, 5
- Benzoate degradation: 1, 1
- Aminobenzoate degradation: 1, 1
- Ascorbate and aldarate metabolism: 1, 1
- Biotin metabolism: 1, 3
- Heparan sulfate degradation: 1, 1
- Tetrahydrobiopterin metabolism: 1, 1
- Miscellaneous: 1, 0
- Selenoamino acid metabolism: 1, 1
- Biosynthesis of siderophore group nonribosomal peptides: 1, 1
- Oxidative phosphorylation: 1, 1
- Lipoate metabolism: 1, 2
- Lipopolysaccharide biosynthesis: 1, 1
- Others: 1, 1
- Sulfur metabolism: 1, 2